One subsystem of SRR9222354.asm1 (Gibbons-Lab/2021_microbiome_course_data), a genome-scale metabolic model of an organism or community that the file does not name: 49 reactions and 61 genes.
The model file names no subsystems; reactions are grouped by the subsystem or pathway that their identifiers have in BiGG, VMH, KEGG or MetaCyc, so a group may be only a fragment of its pathway.

reaction | equation | compartment | EC | gene rule | PMID
Calcium (Ca+2) transport out via proton antiport (periplasm) | Calcium [cytosol] + H+ [periplasm] -> Calcium [periplasm] + H+ [cytosol] | several | - | k79_112_9 | -
Calcium / sodium antiporter (1:1) | Calcium [cytosol] + Sodium [periplasm] <-> Calcium [periplasm] + Sodium [cytosol] | several | - | k79_39_3 | -
Copper (Cu+2) ABC transporter (periplasm) | ATP [cytosol] + Copper [cytosol] + H2O [cytosol] -> ADP [cytosol] + Copper [periplasm] + H+ [cytosol] + Phosphate [cytosol] | several | 3.6.3.4 | k79_84_19 or k79_84_3 | -
Iron (II) transport via ABC system (periplasm) | ATP [cytosol] + Fe2+ [periplasm] + H2O [cytosol] -> ADP [cytosol] + Fe2+ [cytosol] + H+ [cytosol] + Phosphate [cytosol] | several | - | k79_110_81 or k79_55_1 or k79_93_157 | -
Iron transport from ferric-dicitrate via ABC system (periplasm) | ATP [cytosol] + Fe(III)dicitrate [periplasm] + H2O [cytosol] -> ADP [cytosol] + 2 Citrate [cytosol] + Iron (Fe3+) [cytosol] + H+ [cytosol] + Phosphate [cytosol] | several | - | k79_41_91 or (k79_20_10 and k79_20_11) or (k79_20_11 and k79_20_9) or (k79_41_64 and k79_41_65) or (k79_41_26 and k79_41_27 and k79_41_89) | -
Fe-enterobactin transport via ABC system (periplasm) | ATP [cytosol] + Fe-enterobactin [periplasm] + H2O [cytosol] -> ADP [cytosol] + Fe-enterobactin [cytosol] + H+ [cytosol] + Phosphate [cytosol] | several | 3.6.3.34 | (k79_41_89 and k79_41_90 and k79_41_91) or (k79_41_26 and k79_41_88 and k79_41_89 and k79_41_91) or (k79_41_88 and k79_41_89 and k79_41_90 and k79_41_91) | -
Fe-enterobactin reduction (Fe(III)-unloading) | 2 Fe-enterobactin + Reduced riboflavin -> 2 Enterochelin + 2 Fe2+ + 2 H+ + Riboflavin C17H20N4O6 | cytosol | - | - | -
Enterochelin transport (secretion periplasm) | Enterochelin [periplasm] + H+ [periplasm] -> Enterochelin [extracellular space] + H+ [cytosol] | several | - | - | -
Ferroxidase | 4 Fe2+ + 4 H+ + O2 -> 4 Iron (Fe3+) + 2 H2O | periplasm | 1.16.3.1 | - | -
Iron (III) transport via ABC system (periplasm to cytoplasm) | ATP [cytosol] + Iron (Fe3+) [periplasm] + H2O [cytosol] -> ADP [cytosol] + Iron (Fe3+) [cytosol] + H+ [cytosol] + Phosphate [cytosol] | several | 3.6.3.30 | k79_32_24 or k79_93_157 or (k79_71_86 and k79_93_157) | -
Hydrogen sulfide oxidation | Hydrogen sulfide + 2 O2 -> 2 H+ + Sulfate | cytosol | - | none (spontaneous) | -
Mercury (Hg+2) ABC transporter (periplasm) | ATP [cytosol] + H2O [cytosol] + Mercury charged 2 [cytosol] -> ADP [cytosol] + H+ [cytosol] + Mercury charged 2 [periplasm] + Phosphate [cytosol] | several | - | k79_84_19 | -
Magnesium (+2) transport in via diffusion | Magnesium [periplasm] -> Magnesium [cytosol] | several | - | k79_93_112 | -
Magnesium (Mg+2) ABC transporter (ubtake, periplasm) | ATP [cytosol] + H2O [cytosol] + Magnesium [periplasm] -> ADP [cytosol] + H+ [cytosol] + Magnesium [cytosol] + Phosphate [cytosol] | several | 3.6.3.2 | k79_32_113 or (k79_41_70 and k79_93_112) | -
Sodium transport out via proton antiport (cytoplasm to periplasm) | H+ [periplasm] + Sodium [cytosol] -> H+ [cytosol] + Sodium [periplasm] | several | - | k79_3_33 or k79_62_39 or k79_71_97 | -
Ammonia reversible transport (periplasm) | Ammonium [periplasm] <-> Ammonium [cytosol] | several | - | k79_117_134 (can also be spontaneous) | -
O2 transport via diffusion (periplasm) | O2 [periplasm] <-> O2 [cytosol] | several | - | none (spontaneous) | -
Phosphate export via facillated diffusion (periplasm) | Phosphate [cytosol] -> Phosphate [periplasm] | several | - | k79_48_33 | -
Phosphate transport via ABC system (uptake, periplasm) | ATP [cytosol] + H2O [cytosol] + Phosphate [periplasm] -> ADP [cytosol] + H+ [cytosol] + 2 Phosphate [cytosol] | several | 3.6.3.27 | (k79_55_13 and k79_55_14) or (k79_55_12 and k79_55_13 and k79_55_14) or (k79_55_11 and k79_55_12 and k79_55_13 and k79_55_14) | -
Salmochelin S4 Fe III transport via ABC system periplasm | ATP [cytosol] + H2O [cytosol] + Salmochelin-S4-Fe-III [periplasm] -> ADP [cytosol] + H+ [cytosol] + Phosphate [cytosol] + Salmochelin-S4-Fe-III [cytosol] | several | - | (k79_41_26 and k79_41_88 and k79_41_89 and k79_41_91) or (k79_41_88 and k79_41_89 and k79_41_90 and k79_41_91) | -
Salmochelin S4 Fe III reduction Fe III unloading | Reduced riboflavin + 2 Salmochelin-S4-Fe-III -> 2 Fe2+ + 4 H+ + Riboflavin C17H20N4O6 + 2 Salmochelin-S4 | cytosol | - | - | -
Salmochelin S4 transport secretion periplasm | H+ [periplasm] + Salmochelin-S4 [periplasm] -> H+ [cytosol] + Salmochelin-S4 [extracellular space] | several | - | - | -
Selenite transport via diffusion, cytosol | Selenite [extracellular space] <-> Selenite [cytosol] | several | - | - | -
Selenatenate transport via ABC system (periplasm) | ATP [cytosol] + H2O [cytosol] + Selenate [periplasm] -> ADP [cytosol] + H+ [cytosol] + Phosphate [cytosol] + Selenate [cytosol] | several | - | k79_39_58 or (k79_105_20 and k79_16_48) or (k79_117_45 and k79_39_58) or (k79_117_45 and k79_48_32) | -
SELt | Selenate [extracellular space] <-> Selenate [cytosol] | several | - | - | -
Selenate transport via proton symport (periplasm) | 2 H+ [periplasm] + Selenate [periplasm] -> 2 H+ [cytosol] + Selenate [cytosol] | several | - | k79_117_45 and k79_48_32 | -
Selenite ABC transporter (periplasm) | ATP [cytosol] + H2O [cytosol] + Selenite [periplasm] -> ADP [cytosol] + H+ [cytosol] + Phosphate [cytosol] + Selenite [cytosol] | several | - | k79_117_45 and k79_48_32 | -
Selenite transport via proton symport (periplasm) | H+ [periplasm] + Selenite [periplasm] -> H+ [cytosol] + Selenite [cytosol] | several | - | k79_117_45 and k79_48_32 | -
Sulfate transport in via proton symport (periplasm to cytoplasm) | H+ [periplasm] + Sulfate [periplasm] -> H+ [cytosol] + Sulfate [cytosol] | several | - | k79_83_54 | -
Sulfate transport via ABC system (periplasm) | ATP [cytosol] + H2O [cytosol] + Sulfate [periplasm] -> ADP [cytosol] + H+ [cytosol] + Phosphate [cytosol] + Sulfate [cytosol] | several | 3.6.3.25 | k79_117_45 or k79_91_65 or (k79_117_45 and k79_19_40) or (k79_117_45 and k79_32_23) or (k79_117_45 and k79_39_58) or (k79_117_45 and k79_48_32) | -
Thiosulfate transport via ABC system (periplasm) | ATP [cytosol] + H2O [cytosol] + Thiosulfate [periplasm] -> ADP [cytosol] + H+ [cytosol] + Phosphate [cytosol] + Thiosulfate [cytosol] | several | 3.6.3.25 | k79_91_65 or (k79_117_45 and k79_32_23) or (k79_117_45 and k79_39_58) or (k79_117_45 and k79_48_32) | -
Cadmium (Cd+2) ABC transporter (periplasm) | ATP [cytosol] + Cadmium [cytosol] + H2O [cytosol] -> ADP [cytosol] + Cadmium [periplasm] + H+ [cytosol] + Phosphate [cytosol] | several | 3.6.3.3, 3.6.3.46 | k79_84_19 | -
Cadmium (+2) transport in via permease (no H+) | Cadmium [periplasm] -> Cadmium [cytosol] | several | - | - | -
Cadmium (Cd+2) transport out via proton antiport (periplasm) | Cadmium [cytosol] + H+ [periplasm] -> Cadmium [periplasm] + H+ [cytosol] | several | - | k79_117_79 | -
Chloride transport out via proton antiport (2:1) (periplasm) | 2 Chloride [cytosol] + H+ [periplasm] -> 2 Chloride [periplasm] + H+ [cytosol] | several | - | k79_116_14 | -
Chloride ion transport in via diffusion (periplasm) | Chloride [periplasm] -> Chloride [cytosol] | several | - | - | -
Cobalt (Co+2) ABC transporter (periplasm) | ATP [cytosol] + Co2+ [cytosol] + H2O [cytosol] -> ADP [cytosol] + Co2+ [periplasm] + H+ [cytosol] + Phosphate [cytosol] | several | - | k79_84_19 or (k79_46_4 and k79_46_6) | -
Cobalt II transport via ABC system periplasm I | ATP [cytosol] + Co2+ [periplasm] + H2O [cytosol] -> ADP [cytosol] + Co2+ [cytosol] + H+ [cytosol] + Phosphate [cytosol] | several | - | k79_46_5 or (k79_46_4 and k79_46_6) | -
Cobalt (Co+2) transport out via proton antiport (periplasm) | Co2+ [cytosol] + H+ [periplasm] -> Co2+ [periplasm] + H+ [cytosol] | several | - | k79_117_79 | -
Potassium transport in via proton symport (periplasm) | H+ [periplasm] + Potassium [periplasm] -> H+ [cytosol] + Potassium [cytosol] | several | - | k79_32_66 or k79_66_3 | -
Potassium transport out via proton antiport (periplasm) | H+ [periplasm] + Potassium [cytosol] -> H+ [cytosol] + Potassium [periplasm] | several | - | k79_112_32 or k79_3_33 | -
Manganese (Mn+2) transport out via proton antiport (periplasm) | H+ [periplasm] + Manganese [cytosol] -> H+ [cytosol] + Manganese [periplasm] | several | - | k79_117_79 | -
Manganese Mn2 transport via ABC system periplasm | ATP [cytosol] + H2O [cytosol] + Manganese [periplasm] -> ADP [cytosol] + H+ [cytosol] + Manganese [cytosol] + Phosphate [cytosol] | several | 3.6.3.35 | k79_117_61 or k79_32_75 or k79_93_157 or (k79_112_51 and k79_32_79) or (k79_32_79 and k79_93_157) or (k79_32_74 and k79_32_75 and k79_32_76) | -
Nickle (Ni+2) ABC transporter (periplasm) | ATP [cytosol] + H2O [cytosol] + Nickel [cytosol] -> ADP [cytosol] + H+ [cytosol] + Nickel [periplasm] + Phosphate [cytosol] | several | 3.6.3.24 | k79_84_19 | -
Nickel transport via ABC system (uptake, periplasm) | ATP [cytosol] + H2O [cytosol] + Nickel [periplasm] -> ADP [cytosol] + H+ [cytosol] + Nickel [cytosol] + Phosphate [cytosol] | several | 3.6.3.24 | k79_116_61 or k79_46_5 or (k79_116_59 and k79_91_20) or (k79_46_4 and k79_46_6) or (k79_91_20 and k79_91_21) or (k79_91_21 and k79_91_22) or (k79_91_21 and k79_91_22 and k79_91_93) | -
Nickle (Ni+2) transport out via proton antiport (periplasm) | H+ [periplasm] + Nickel [cytosol] -> H+ [cytosol] + Nickel [periplasm] | several | - | k79_117_79 | -
Zinc (Zn+2) ABC transporter, efflux (periplasm) | ATP [cytosol] + H2O [cytosol] + Zinc [cytosol] -> ADP [cytosol] + H+ [cytosol] + Phosphate [cytosol] + Zinc [periplasm] | several | 3.6.3.5 | k79_84_19 | -
Zinc (Zn+2) transport via ABC system (periplasm) | ATP [cytosol] + H2O [cytosol] + Zinc [periplasm] -> ADP [cytosol] + H+ [cytosol] + Phosphate [cytosol] + Zinc [cytosol] | several | 3.6.3.5 | k79_117_61 or k79_32_76 or (k79_117_61 and k79_32_76) or (k79_32_74 and k79_91_93) or (k79_32_75 and k79_32_76) or (k79_32_74 and k79_32_75 and k79_32_76) | -
Zinc (Zn+2) transport out via proton antiport (periplasm) | H+ [periplasm] + Zinc [cytosol] -> H+ [cytosol] + Zinc [periplasm] | several | - | k79_117_79 | -

Genes: k79_112_9, k79_39_3, k79_84_19, k79_117_79, k79_116_14, k79_46_4, k79_46_6, k79_84_3, k79_46_5, k79_110_81, k79_55_1, k79_93_157, k79_41_91, k79_20_10, k79_20_11, k79_20_9, k79_41_64, k79_41_65, k79_41_26, k79_41_27, k79_41_89, k79_32_24, k79_71_86, k79_41_90, k79_41_88, k79_32_66, k79_66_3, k79_112_32, k79_3_33, k79_93_112, k79_32_113, k79_41_70, k79_117_61, k79_32_75, k79_112_51, k79_32_79, k79_32_74, k79_32_76, k79_62_39, k79_71_97, k79_117_134, k79_116_61, k79_116_59, k79_91_20, k79_91_21, k79_91_22, k79_91_93, k79_48_33, k79_55_13, k79_55_14, k79_55_12, k79_55_11, k79_39_58, k79_105_20, k79_16_48, k79_117_45, k79_48_32, k79_83_54, k79_91_65, k79_19_40, k79_32_23

Subsystem: Inorganic Ion Transport and Metabolism